Teichoic Acid Biosynthesis in an organism or community that the file does not name
Subsystem of target_model_Cluster16_t1pks_otherks_t2pks (kaist-sbml/gem), a genome-scale metabolic model of an organism or community that the file does not name. It holds 5 reactions.

1. glycerol-3-phosphate cytidylyltransferase (G3PCT), EC 2.7.7.39
   H+ + Glycerol 3-phosphate + CTP -> CDPglycerol + Diphosphate  (cytoplasm)

2. glycerol teichoic acid synthesis (no sub, n=25) (TECA1S)
   UDP-N-acetyl-D-mannosamine + 25 CDPglycerol + N-Acetyl-D-glucosamine -> 25 CMP + UDP + 26 H+ + glycerol teichoic acid (n=25), unlinked, unsubstituted  (cytoplasm)

3. glycerol techoic acid synthesis (D-ala, n=25) (TECA2S)
   25 D-Alanine + 25 CDPglycerol + UDP-N-acetyl-D-mannosamine + N-Acetyl-D-glucosamine + 25 ATP -> 25 AMP + glycerol teichoic acid (n=25), unlinked, D-ala substituted + 25 CMP + 25 Diphosphate + UDP + 26 H+  (cytoplasm)

4. glycerol teichoic acid synthesis (n=25, glucose sub) (TECA3S)
   25 CDPglycerol + 25 UDPglucose + UDP-N-acetyl-D-mannosamine + N-Acetyl-D-glucosamine -> 25 CMP + 26 UDP + glycerol teichoic acid (n=25), unlinked, glucose substituted + 51 H+  (cytoplasm)

5. Tag O reaction for initiation of teichoic acid (TAGO)
   2 H2O + UDP-N-acetyl-D-glucosamine -> UMP + Phosphate + 2 H+ + N-Acetyl-D-glucosamine  (cytoplasm)